One subsystem of 767031.3 (emmamglass/PATHGENN), a genome-scale metabolic model of Prevotella denticola F0289: 3 reactions and 1 gene.
The model file names no subsystems; reactions are grouped by the subsystem or pathway that their identifiers have in BiGG, VMH, KEGG or MetaCyc, so a group may be only a fragment of its pathway.
Gene identifiers with a prefix, such as mdx:BTO20_13765, appear to be sequence matches in KEGG and can belong to other species.

1. rxn07804, EC 1.-.-.-
   Trinitrotoluene + 2 NADPH + 2 H+ <=> 4-Hydroxylamino-2,6-dinitrotoluene + H2O + 2 NADP  (cytosol)
   Genes: mdx:BTO20_13765

2. rxn07807, EC 1.-.-.-
   2 NADH + 2 H+ + Trinitrotoluene <=> H2O + 2 NAD + 4-Hydroxylamino-2,6-dinitrotoluene  (cytosol)
   Genes: mdx:BTO20_13765

3. rxn07832, EC 1.-.-.-
   2 NADH + 2 H+ + Trinitrotoluene <=> 2-Hydroxylamino-4,6-dinitrotoluene + H2O + 2 NAD  (cytosol)
   Genes: mdx:BTO20_13765

Subsystem: Nitrotoluene degradation